One subsystem of The Consensus Genome-Scale Metabolic Model of Yeast (hongzhonglu/digital_cell_course), a genome-scale metabolic model of Saccharomyces cerevisiae S288C: 12 reactions and 11 genes.

1. thiosulfate:cyanide sulfurtranserase, EC 2.8.1.1, 2.8.1.-
   hydrogen cyanide + thiosulfate <=> 2 H+ + sulphite + thiocyanate  (mitochondrion)
   Genes: TUM1 or RDL1 or RDL2
   Note: added after new annotation (PR #142) | MetaNetX ID curated (PR #220) | model.S(606,3687) curated (PR #222)

2. hypotaurine:NAD+ oxidoreductase, EC 1.8.1.3
   H2O + NAD + hypotaurine => H+ + NADH + taurine  (cytoplasm)
   Note: added after the Biolog update (PR #149); rhea:17385;cysteamine S-phosphate_P Source

3. FMNH2-dependent alkanesulfonate monooxygenase, EC 1.14.14.5
   FMNH2 + oxygen + 2-hydroxyethane-1-sulfonate => FMN + glycolaldehyde + 2 H+ + H2O + sulphite  (cytoplasm)
   Note: added after the Biolog update (PR #149); rhea:29715;2-hydroxyethane-1-sulfonate_S Source | model.S(601,3793) curated (PR #222)

4. sulfite reductase (NADPH2), EC 1.8.1.2
   4 H+ + 3 NADPH + sulphite => 3 H2O + hydrogen sulfide + 3 NADP(+)  (cytoplasm)
   Genes: MET10 and MET5
   Note: model.S(601,786) curated (PR #222)

5. Hydrogen sulfide oxidation
   hydrogen sulfide + 2 oxygen => H+ + sulphate  (cytoplasm)
   Note: added after the Biolog update (PR #149); general sulfur metabolism_S Source

6. sulfate adenylyltransferase (ADP), EC 2.7.7.5, 2.7.7.53
   ADP + H+ + sulphate => 5'-adenylyl sulfate + phosphate  (cytoplasm)
   Genes: APA1
   Evidence: PMID 2556364

7. adenylyl-sulfate kinase, EC 2.7.1.25
   5'-adenylyl sulfate + ATP => 3'-phospho-5'-adenylyl sulfate + ADP + H+  (cytoplasm)
   Genes: MET14
   Evidence: PMID 1654509

8. phosphoadenylyl-sulfate reductase (thioredoxin), EC 1.8.4.8
   3'-phospho-5'-adenylyl sulfate + TRX1 => adenosine 3',5'-bismonophosphate + H+ + sulphite + TRX1 disulphide  (cytoplasm)
   Genes: (TRX2 and MET16) or (TRX1 and MET16)
   Evidence: PMID 2203779
   Note: model.S(601,680) curated (PR #222)

9. 3',5'-bisphosphate nucleotidase, EC 3.1.3.7
   adenosine 3',5'-bismonophosphate + H2O => AMP + phosphate  (cytoplasm)
   Genes: MET22
   Evidence: PMID 7809627

10. 3-mercaptopyruvate sulfurtransferase, EC 2.8.1.2
   TRX1 + 3-mercaptopyruvate <=> hydrogen sulfide + pyruvate + TRX1 disulphide  (cytoplasm)
   Genes: TUM1
   Note: Sulfur volatiles curation (PR #296)

11. trithionate thiosulfohydrolase, EC 3.12.1.1
   H2O + trithionate <=> sulphate + thiosulfate  (cytoplasm)
   Note: Sulfur volatiles curation (PR #296)

12. L-cysteine:2-oxoglutarate aminotransferase, EC 2.6.1.1
   2-oxoglutarate + L-cysteine <=> L-glutamate + 3-mercaptopyruvate  (cytoplasm)
   Note: Sulfur volatiles curation (PR #296)

Subsystem: Sulfur metabolism